Heriocheircanceri (maureencarey/paradigm): Folate biosynthesis
Organism: an organism or community that the file does not name
3 reactions and 1 gene.
The model file names no subsystems; reactions are grouped by the subsystem or pathway that their identifiers have in BiGG, VMH, KEGG or MetaCyc, so a group may be only a fragment of its pathway.

- Folate + H+ + NADH => 7,8-Dihydrofolate + NAD+ in the cytoplasm. Dihydrofolate:NAD+ oxidoreductase (EC 1.5.1.3), encoded by A0H76_344-t39_1-p1.
- Folate + 2 H+ + 2 NADH => 2 NAD+ + 5,6,7,8-Tetrahydrofolate in the cytoplasm. 5,6,7,8-Tetrahydrofolate:NAD+ oxidoreductase (EC 1.5.1.3), encoded by A0H76_344-t39_1-p1.
- Folate + 2 H+ + 2 NADPH => 2 NADP+ + 5,6,7,8-Tetrahydrofolate in the cytoplasm. 5,6,7,8-Tetrahydrofolate:NADP+ oxidoreductase (EC 1.5.1.3), encoded by A0H76_344-t39_1-p1.